Sulfur metabolism in Chlamydia trachomatis L1/115
Subsystem of Path2Models BMID000000142398, a genome-scale metabolic model of Chlamydia trachomatis L1/115. It holds 5 reactions and 2 genes.
The model assigns no subsystems; reactions are grouped by the KEGG pathway of their KEGG reaction, so a group may be only a fragment of its pathway. Arrows are two-way because the pipeline did not curate directions.

reaction | equation | compartment | EC | gene rule | PMID
3'-Phospho-5'-adenylyl sulfate 3'-phosphohydrolase | H2O + 3'-phosphoadenosine-5'-phosphosulfate <-> adenosine 5'-phosphosulfate + phosphate | intracellular | 3.1.3.7 | L1115_00823 | -
ATP:adenylylsulfate 3'-phosphotransferase | H(+) + 3'-phosphoadenosine-5'-phosphosulfate + ADP <-> adenosine 5'-phosphosulfate + ATP | intracellular | 2.7.1.25 | L1115_00823 | -
hydrogen-sulfide:NADP+ oxidoreductase | 3 H2O + 3 NADP(+) + hydrogen sulfide <-> 3 H(+) + 3 NADPH + HSO(3)(-) | intracellular | 1.8.1.2, 1.8.2.2 | L1115_00454 | -
Hydrogen-sulfide:ferredoxin oxidoreductase | 8 H(+) + 3 reduced ferredoxin + HSO(3)(-) <-> 3 oxidized ferredoxin + 3 H2O + hydrogen sulfide | intracellular | 1.8.7.1 | L1115_00454 | -
hydrogen-sulfide:acceptor oxidoreductase | 3 H2O + hydrogen sulfide + an oxidized electron acceptor <-> 6 H(+) + AH2 + HSO(3)(-) | intracellular | 1.8.99.1 | L1115_00454 | -